Miscellaneous in Homo sapiens
Subsystem of biomass (sysbiolux/ISB705MetabolicNetworkModeling), a genome-scale metabolic model of Homo sapiens. It holds 4 reactions and 5 genes.

- Uridine triphosphate + D-Sedoheptulose 7-phosphate <=> Hydrogen Ion + Uridine 5'-diphosphate + "Sedoheptulose 1,7-bisphosphate" in the cytosol. UTP:Sedoheptulose 7-Phosphate 1-Phosphotransferase, encoded by PFKL.
- "Sedoheptulose 1,7-bisphosphate" <=> Dihydroxyacetone phosphate + D-Erythrose 4-phosphate in the cytosol. "Sedoheptulose 1, 7-Bisphosphate D-Glyceraldehyde-3-Phosphate-Lyase Carbon Fixation", encoded by ALDOC or ALDOB or ALDOA.
- 3 H2O + Dihydroneopterin triphosphate <=> 2 Hydrogen Ion + 3 Phosphate + "7,8-Dihydroneopterin" in the extracellular space. "2-Amino-4-Hydroxy-6- (Erythro-1, 2, 3-Trihydroxypropyl) Dihydropteridine Triphosphate Phosphohydrolase (Alkaline Optimum)" (EC 3.1.3.1), encoded by ALPL.
- H2O + Dihydroxyacetone phosphate <=> Phosphate + Dihydroxyacetone in the extracellular space. Glycerone Phosphate Phosphohydrolase (Alkaline Optimum) (EC 3.1.3.-, 3.1.3.1, 3.1.3.2), encoded by ALPL.

Genes: ALDOC, ALDOB, ALDOA, PFKL, ALPL